One subsystem of filtered-Reactions.tbl (DriesClose/Validation-PaRMMoSaHN), a genome-scale metabolic model of an organism or community that the file does not name: 3 reactions and 2 genes.

1. ATP:L-glutamate 5-phosphotransferase, EC 2.7.2.11
   ATP + L-Glutamate <-> ADP + L-Glutamyl 5-phosphate  (cytosol)
   Genes: EGBHEG_23025

2. L-glutamate-5-semialdehyde:NADP+ 5-oxidoreductase (phosphorylating), EC 1.2.1.41
   H+ + NADPH + L-Glutamyl 5-phosphate -> Phosphate + NADP + L-Glutamate5-semialdehyde  (cytosol)
   Genes: EGBHEG_23020

3. (S)-4-Amino-5-oxopentanoate:NADP+ 5-oxidoreductase, EC 1.2.1.41
   NADPH + L-Glutamyl 1-phosphate -> Phosphate + NADP + L-Glutamate1-semialdehyde  (cytosol)
   Genes: EGBHEG_23020

Subsystem: L-proline biosynthesis I